M10_S153.asm1 (Gibbons-Lab/2023_cdiff_venturelli): Cofactor and Prosthetic Group Metabolism
Organism: an organism or community that the file does not name
8 reactions and 5 genes.
The model file names no subsystems; reactions are grouped by the subsystem or pathway that their identifiers have in BiGG, VMH, KEGG or MetaCyc, so a group may be only a fragment of its pathway.

1. Hydroxymethylpyrimidine kinase (ATP)
   4-Amino-5-hydroxymethyl-2-methylpyrimidine + ATP → 4-Amino-2-methyl-5-phosphomethylpyrimidine + ADP + H+  (cytosol)

2. Lipoate-ATP adenylate transferase
   ATP + H+ + Lipoate → Lipoyl-AMP + Diphosphate  (cytosol)
   Genes: M10_S153_k141_55_56

3. Staphyloferrin A Mediated Iron Acquisition
   Fe2+ + Staphyloferrin A ⇌ Iron bound extracellular staphyloferrin A  (extracellular space)
   Genes: M10_S153_k141_112_128

4. Staphyloferrin B Mediated Iron Acquisition
   Fe2+ + Staphyloferrin B ⇌ Iron bound extracellular staphyloferrin B  (extracellular space)
   Genes: M10_S153_k141_112_128

5. O-succinylbenzoate-CoA ligase
   ATP + Coenzyme A + O-Succinylbenzoate → AMP + Diphosphate + O-Succinylbenzoyl-CoA  (cytosol)

6. Hydrogen peroxide reductase (thioredoxin), EC 1.11.1.15, 1.11.1.16
   Hydrogen peroxide + Reduced thioredoxin → 2 H2O + Oxidized thioredoxin  (cytosol)
   Genes: M10_S153_k141_112_93 or M10_S153_k141_71_2
   MetaNetX MNXR104815

7. GcvH-L complex ADP ribosylation
   N-Lipoyl gcvh-L protein + Nicotinamide adenine dinucleotide → N-Lipoyl ADP-ribose gcvh-L protein + Nicotinamide  (cytosol)

8. GcvH-L complex reverse ADP ribosylation
   N-Lipoyl ADP-ribose gcvh-L protein + H2O → ADPribose + N-Lipoyl gcvh-L protein + H+  (cytosol)
   Genes: M10_S153_k141_48_240